Porphyrin and chlorophyll metabolism in Pseudomonas aeruginosa PA45
Subsystem of AGORA2 Pseudomonas aeruginosa PA45, a genome-scale metabolic model of Pseudomonas aeruginosa PA45, version 2.01. It holds 3 reactions and 2 genes.
Reactions are grouped by the subsystem they have in other AGORA2 strains.

1. magnesium-protoporphyrin-IX 13-monomethyl ester,NADPH:oxygen oxidoreductase (hydroxylating) (MPPP9MMEOR)
   H+ + Mg-Protoporphyrin IX 13-monomethyl ester + NADPH + O2 → H2O + 13(1)-Hydroxy-Mg-protoporphyrin IX 13-monomethyl ester + NADP+  (cytoplasm)
   Genes: WP_003161548.1 or WP_003087250.1

2. magnesium-protoporphyrin-IX 13-monomethyl ester,NADPH:oxygen oxidoreductase (hydroxylating) (MPPP9MMEOR2)
   H+ + 13(1)-Hydroxy-Mg-protoporphyrin IX 13-monomethyl ester + NADPH + O2 → 2 H2O + NADP+ + 13(1)-Oxo-Mg-protoporphyrin IX 13-monomethyl ester  (cytoplasm)
   Genes: WP_003161548.1 or WP_003087250.1

3. magnesium-protoporphyrin-IX 13-monomethyl ester,NADPH:oxygen oxidoreductase (hydroxylating) (MPPP9MMEOR3)
   H+ + NADPH + O2 + 13(1)-Oxo-Mg-protoporphyrin IX 13-monomethyl ester → Divinylprotochlorophyllide + 2 H2O + NADP+  (cytoplasm)
   Genes: WP_003087250.1 or WP_003161548.1

Genes: WP_003161548.1, WP_003087250.1